Cardiolipin Biosynthesis CL(i-13:0/19:0/21:0/21:0) (SMP0245568)

Organism: Homo sapiens
Category: Metabolite Pathway / Metabolic

Summary:
Cardiolipin (CL) is an important component of the inner mitochondrial membrane where it constitutes about 20% of the total lipid composition. It is essential for the optimal function of numerous enzymes that are involved in mitochondrial energy metabolism (Wikipedia). Cardiolipin biosynthesis occurs mainly in the mitochondria, but there also exists an alternative synthesis route for CDP-diacylglycerol that takes place in the endoplasmic reticulum. This second route may supplement this pathway. All membrane-localized enzymes are coloured dark green in the image. First, dihydroxyacetone phosphate (or glycerone phosphate) from glycolysis is used by the cytosolic enzyme glycerol-3-phosphate dehydrogenase [NAD(+)] to synthesize sn-glycerol 3-phosphate. Second, the mitochondrial outer membrane enzyme glycerol-3-phosphate acyltransferase esterifies an acyl-group to the sn-1 position of sn-glycerol 3-phosphate to form 1-acyl-sn-glycerol 3-phosphate (lysophosphatidic acid or LPA). Third, the enzyme 1-acyl-sn-glycerol-3-phosphate acyltransferase converts LPA into phosphatidic acid (PA or 1,2-diacyl-sn-glycerol 3-phosphate) by esterifying an acyl-group to the sn-2 position of the glycerol backbone. PA is then transferred to the inner mitochondrial membrane to continue cardiolipin synthesis. Fourth, magnesium-dependent phosphatidate cytidylyltransferase catalyzes the conversion of PA into CDP-diacylglycerol. Fifth, CDP-diacylglycerol--glycerol-3-phosphate 3-phosphatidyltransferase synthesizes phosphatidylglycerophosphate (PGP). Sixth, phosphatidylglycerophosphatase and protein-tyrosine phosphatase dephosphorylates PGP to form phosphatidylglycerol (PG). Last, cardiolipin synthase catalyzes the synthesis of cardiolipin by transferring a phosphatidyl group from a second CDP-diacylglycerol to PG. It requires a divalent metal cation cofactor.

Reactions among these elements:
1. Dihydroxyacetone phosphate + NADH => Glycerol 3-phosphate + NAD; enzyme: Glycerol-3-phosphate dehydrogenase [NAD(+)], cytoplasmic (GPD1)
2. Isotridecanoyl-CoA + Glycerol 3-phosphate => Coenzyme A + LysoPA(i-13:0/0:0); enzyme: Glycerol-3-phosphate acyltransferase (GPAM)

Proteins:
Glycerol-3-phosphate dehydrogenase [NAD(+)], cytoplasmic (GPD1, P21695); 1-Acyl-sn-glycerol-3-phosphate acyltransferase epsilon (AGPAT5, Q9NUQ2); Phosphatidate cytidylyltransferase 2 (CDS2, O95674); CDP-diacylglycerol--glycerol-3-phosphate 3-phosphatidyltransferase, mitochondrial (PGS1, Q32NB8); Phosphatidylglycerophosphatase and protein-tyrosine phosphatase 1 (PTPMT1, Q8WUK0); Cardiolipin synthase (CRLS1, Q9UJA2); Glycerol-3-phosphate acyltransferase

Genes in the diagram:
GPAM

Metabolites:
Coenzyme A; Cytidine monophosphate; Cytidine triphosphate; Dihydroxyacetone phosphate; Glycerol 3-phosphate; Hydrogen Ion; Isotridecanoyl-CoA; LysoPA(i-13:0/0:0); NAD; NADH; Nonadecanoyl-CoA; PG(16:0/16:0); Phosphate; Pyrophosphate; Water

References:
PMID 16678169, PMID 21173190, PMID 22409430, PMID 16460752, PMID 24549054, PMID 7772607, PMID 14702039, PMID 17974005